Lactobacillus gasseri strain AL5 (Tjmoutinho/Lactobacillus): Pentose phosphate pathway
Organism: Lactobacillus gasseri
13 reactions and 14 genes.
The model file names no subsystems; reactions are grouped by the subsystem or pathway that their identifiers have in BiGG, VMH, KEGG or MetaCyc, so a group may be only a fragment of its pathway.

reaction | equation | compartment | EC | gene rule | PMID
ATP:D-ribose 5-phosphotransferase | ATP + D-Ribose <=> ADP + H+ + ribose-5-phosphate | cytosol | 2.7.1.15 | 1596__SBML_DOT2SBML_DOT__peg_._728 | -
ATP:D-ribose-5-phosphate diphosphotransferase | ATP + ribose-5-phosphate <=> AMP + H+ + PRPP | cytosol | 2.7.6.1 | 1596__SBML_DOT2SBML_DOT__peg_._221 or 1596__SBML_DOT2SBML_DOT__peg_._336 | -
D-Ribose 1,5-phosphomutase | Ribose 1-phosphate <=> ribose-5-phosphate | cytosol | 5.4.2.2, 5.4.2.7 | 1596__SBML_DOT2SBML_DOT__peg_._341 | -
ATP:2-dehydro-3-deoxy-D-gluconate 6-phosphotransferase | ATP + 2-keto-3-deoxygluconate <=> ADP + H+ + 2-Keto-3-deoxy-6-phosphogluconate | cytosol | 2.7.1.178, 2.7.1.45 | 1596__SBML_DOT2SBML_DOT__peg_._1841 | -
ATP:(R)-glycerate 2-phosphotransferase | ATP + Glycerate <=> ADP + H+ + 2-Phospho-D-glycerate | cytosol | 2.7.1.-, 2.7.1.165, 2.7.1.31 | 1596__SBML_DOT2SBML_DOT__peg_._849 | -
2-deoxy-D-ribose-5-phosphate acetaldehyde-lyase (D-glyceraldehyde-3-phosphate-forming) | deoxyribose-5-phosphate <=> Acetaldehyde + Glyceraldehyde3-phosphate | cytosol | 4.1.2.4 | 1596__SBML_DOT2SBML_DOT__peg_._1600 | -
Deoxyribokinase | ADP + H+ + deoxyribose-5-phosphate <=> ATP + Thyminose | cytosol | 2.7.1.15 | 1596__SBML_DOT2SBML_DOT__peg_._728 | -
ATP:D-Gluconate 6-phosphotransferase | ATP + GLCN <=> ADP + H+ + 6-Phospho-D-gluconate | cytosol | 2.7.1.12 | 1596__SBML_DOT2SBML_DOT__peg_._469 or 1596__SBML_DOT2SBML_DOT__peg_._469 | -
6-Phospho-D-gluconate:NADP+ 2-oxidoreductase (decarboxylating) | NADP + 6-Phospho-D-gluconate => NADPH + CO2 + D-Ribulose5-phosphate | cytosol | 1.1.1.351, 1.1.1.44 | 1596__SBML_DOT2SBML_DOT__peg_._117 | -
D-Ribulose-5-phosphate 3-epimerase | D-Ribulose5-phosphate <=> D-Xylulose5-phosphate | cytosol | 5.1.3.1 | 1596__SBML_DOT2SBML_DOT__peg_._877 or 1596__SBML_DOT2SBML_DOT__peg_._1290 | -
D-Xylulose 5-phosphate D-glyceraldehyde-3-phosphate-lyase (adding phosphate; acetyl-phosphate-forming) | Phosphate + D-Xylulose5-phosphate => H2O + Glyceraldehyde3-phosphate + Acetylphosphate | cytosol | 4.1.2.22, 4.1.2.9 | 1596__SBML_DOT2SBML_DOT__peg_._734 | -
beta-D-Glucose-6-phosphate:NADP+ 1-oxoreductase | NADP + beta-D-Glucose 6-phosphate <=> NADPH + H+ + 6-phospho-D-glucono-1-5-lactone | cytosol | 1.1.1.49 | 1596__SBML_DOT2SBML_DOT__peg_._539 | -
6-Phospho-D-glucono-1,5-lactone lactonohydrolase | H2O + 6-phospho-D-glucono-1-5-lactone => H+ + 6-Phospho-D-gluconate | cytosol | 3.1.1.31 | 1596__SBML_DOT2SBML_DOT__peg_._1514 | -